Histidine metabolism in Bacillus cereus BAG4X2 1
Subsystem of AGORA2 Bacillus cereus BAG4X2 1, a genome-scale metabolic model of Bacillus cereus BAG4X2 1, version 2.01. It holds 20 reactions and 38 genes.

1. 4-imidazolone-5-propanoate:oxygen oxidoreductase
   Hydrogen peroxide + Hydantoin-5-propionate <=> 4-Imidazolone-5-propanoate + H2O + O2  (cytosol)
   Genes: WP_000941742.1

2. Imidazolonepropionase, EC 3.5.2.7
   4-Imidazolone-5-propanoate + H2O => N-Formimidoyl-L-glutamate + H+  (cytosol)
   Genes: (IEA_RS09990 or WP_000887554.1) or (WP_001036990.1 or IEA_RS23475 or WP_000711577.1 or IEA_RS26505)

3. formimidoylglutamase, EC 3.5.3.8
   N-Formimidoyl-L-glutamate + H2O + H+ => Formamide + L-glutamate  (cytosol)
   Genes: IEA_RS09995 or IEA_RS24160

4. Histidinol-phosphate aminotransferase (EC 2.6.1.9)
   2-Oxoglutarate + L-Histidinol phosphate <=> L-glutamate + 3-(Imidazol-4-yl)-2-oxopropyl phosphate  (cytosol)
   Genes: 1053187.3.2650_9.peg or 1053187.3.3995_9.peg

5. ATP phosphoribosyltransferase, EC 2.4.2.17
   ATP + 5-Phospho-alpha-D-ribose 1-diphosphate => Diphosphate + 1-(5-Phosphoribosyl)-ATP  (cytosol)
   Genes: 1053187.3.4109_1.peg or 1053187.3.4110_2.peg or 1053187.3.5284_1.peg

6. phosphoribosyl-ATP pyrophosphatase, EC 3.6.1.31
   H2O + 1-(5-Phosphoribosyl)-ATP => H+ + Diphosphate + 1-(5-Phosphoribosyl)-AMP  (cytosol)
   Genes: 1053187.3.4102_4.peg

7. phosphoribosyl-AMP cyclohydrolase, EC 3.5.4.19
   H2O + 1-(5-Phosphoribosyl)-AMP => 1-(5-Phosphoribosyl)-5-[(5-phosphoribosylamino)methylideneamino]imidazole-4-carboxamide  (cytosol)
   Genes: 1053187.3.4103_5.peg

8. 1-(5-phosphoribosyl)-5-[(5-phosphoribosylamino)methylideneamino)imidazole-4-carboxamide isomerase, EC 5.3.1.16
   1-(5-Phosphoribosyl)-5-[(5-phosphoribosylamino)methylideneamino]imidazole-4-carboxamide <=> 5-[(5-phospho-1-deoxyribulos-1-ylamino)methylideneamino]-1-(5-phosphoribosyl)imidazole-4-carboxamide  (cytosol)
   Genes: 1053187.3.4105_6.peg

9. Imidazole-glycerol-3-phosphate synthase, EC 2.4.2.-
   L-glutamine + 5-[(5-phospho-1-deoxyribulos-1-ylamino)methylideneamino]-1-(5-phosphoribosyl)imidazole-4-carboxamide => 5-Amino-1-(5-Phospho-D-ribosyl)imidazole-4-carboxamide + D-erythro-1-(Imidazol-4-yl)glycerol 3-phosphate + L-glutamate + H+  (cytosol)
   Genes: 1053187.3.4106_7.peg

10. imidazoleglycerol-phosphate dehydratase, EC 4.2.1.19
   D-erythro-1-(Imidazol-4-yl)glycerol 3-phosphate => H2O + 3-(Imidazol-4-yl)-2-oxopropyl phosphate  (cytosol)
   Genes: 1053187.3.4107_8.peg

11. histidinol-phosphatase, EC 3.1.3.15
   H2O + L-Histidinol phosphate => L-Histidinol + phosphate  (cytosol)
   Genes: 1053187.3.3372_14.peg or 1053187.3.4101_11.peg

12. histidinol dehydrogenase, EC 1.1.1.23
   H2O + L-Histidinol + 2 NAD+ => 3 H+ + L-histidine + 2 NADH  (cytosol)
   Genes: 1053187.3.4108_15.peg

13. Formation of Methyl-Histidine
   S-Adenosyl-L-methionine + L-histidine <=> 3-Methylhistidine + S-Adenosyl-L-homocysteine + H+  (cytosol)
   Genes: IEA_RS21265 or WP_000428841.1

14. Histidase, EC 4.3.1.3
   L-histidine => Ammonium + Urocanate  (cytosol)
   Genes: IEA_RS09980 or WP_000631856.1

15. Urocanase, EC 4.2.1.49
   H2O + Urocanate => 4-Imidazolone-5-propanoate  (cytosol)
   Genes: IEA_RS09985 or WP_000416716.1

16. L-histidinol:NAD+ oxidoreductase
   L-Histidinol + NAD+ <=> H+ + L-Histidinal + NADH  (cytosol)
   Genes: (IEA_RS20240 or WP_000402923.1) or (IEA_RS20240 or WP_000402923.1)

17. L-histidinal:NAD+ oxidoreductase
   H2O + L-Histidinal + NAD+ => 2 H+ + L-histidine + NADH  (cytosol)
   Genes: (IEA_RS20240 or WP_000402923.1) or (IEA_RS20240 or WP_000402923.1)

18. Imidazole Acetaldeyde Dehydrogenase, EC 1.2.1.3
   H2O + imidazole-4-acetaldehyde + NAD+ => 2 H+ + imidazol-4-ylacetate + NADH  (cytosol)
   Genes: WP_000227308.1 or WP_000716471.1 or WP_000028365.1 or IEA_RS10440 or IEA_RS22385 or IEA_RS20880

19. iad[c] amidohydrolase, EC 3.5.1.4
   H2O + Indole-3-acetamide => indole-3-acetate + Ammonium  (cytosol)
   Genes: IEA_RS07870

20. N-Formyl-L-aspartate amidohydrolase
   H2O + N-Formyl-L-aspartate <=> L-aspartate + Formate  (cytosol)
   Genes: IEA_RS16495

Genes: IEA_RS21265, WP_000428841.1, WP_000941742.1, 1053187.3.4109_1.peg, 1053187.3.4110_2.peg, 1053187.3.5284_1.peg, IEA_RS09995, IEA_RS24160, IEA_RS09980, WP_000631856.1, 1053187.3.4108_15.peg, IEA_RS20240, WP_000402923.1, 1053187.3.3372_14.peg, 1053187.3.4101_11.peg, 1053187.3.2650_9.peg, 1053187.3.3995_9.peg, 1053187.3.4106_7.peg, 1053187.3.4107_8.peg, WP_000227308.1, WP_000716471.1, WP_000028365.1, IEA_RS10440, IEA_RS22385, IEA_RS20880, IEA_RS07870, IEA_RS09990, WP_000887554.1, WP_001036990.1, IEA_RS23475, WP_000711577.1, IEA_RS26505, IEA_RS16495, 1053187.3.4103_5.peg, 1053187.3.4102_4.peg, 1053187.3.4105_6.peg, IEA_RS09985, WP_000416716.1